One subsystem of K_pneumonieae_rBioNet (opencobra/cobratoolbox), a genome-scale metabolic model of Klebsiella pneumoniae subsp. pneumoniae MGH 78578: 13 reactions and 21 genes.

reaction | equation | compartment | EC | gene rule | PMID
fumarate reductase | Fumarate + 2-Demethylmenaquinol 8 => Succinate + 2-Demethylmenaquinone 8 | cytosol | 1.3.99.1 | KPN_04552 and KPN_04550 and KPN_04551 and KPN_04553 | -
succinyl-CoA synthetase (ADP-forming) | ATP(4-) + Succinate + CoA <=> ADP + phosphate + Succinyl-CoA | cytosol | 6.2.1.5 | KPN_00734 and KPN_00735 | -
fumarase | H2O + Fumarate <=> L-Malate | cytosol | 4.2.1.2 | KPN_01516 or KPN_01517 | -
malate dehydrogenase | NAD+ + L-Malate <=> H+ + NADH + Oxaloacetate | cytosol | 1.1.1.299, 1.1.1.37 | KPN_03644 | -
citrate synthase | H2O + Acetyl-CoA + Oxaloacetate => H+ + CoA + Citrate | cytosol | 2.3.3.1, 2.3.3.16, 2.3.3.3 | KPN_00727 | -
aconitase (half-reaction A, Citrate hydro-lyase) | Citrate <=> H2O + cis-Aconitate | cytosol | 4.2.1.3 | KPN_00124 or KPN_01272 | -
aconitase (half-reaction B, Isocitrate hydro-lyase) | H2O + cis-Aconitate <=> Isocitrate | cytosol | 4.2.1.3 | KPN_00124 or KPN_01272 | -
isocitrate dehydrogenase (NADP) | NADP+ + Isocitrate <=> NADPH + CO2 + 2-Oxoglutarate | cytosol | 1.1.1.42 | KPN_01144 | -
2-Oxogluterate dehydrogenase | NAD+ + CoA + 2-Oxoglutarate => NADH + Succinyl-CoA + CO2 | cytosol | 1.2.1.52, 1.2.4.2, 1.8.1.4 | KPN_00732 and KPN_00120 and KPN_00733 | -
Citrate lyase | Citrate => Acetate + Oxaloacetate | cytosol | 4.1.3.6 | KPN_00056 and KPN_00037 and KPN_00035 and KPN_00036 | -
Malate dehydrogenase (ubiquinone 8 as acceptor) | Ubiquinone-8 + L-Malate => Ubiquinol-8 + Oxaloacetate | cytosol | - | KPN_02629 | -
Malate dehydrogenase (menaquinone 8 as acceptor) | Menaquinone 8 + L-Malate => Menaquinol 8 + Oxaloacetate | cytosol | - | KPN_02629 | -
fumarate reductase | Fumarate + Menaquinol 8 => Succinate + Menaquinone 8 | cytosol | - | KPN_04552 and KPN_04551 and KPN_04550 and KPN_04553 | -

Subsystem: Citric Acid Cycle